A KEGG organism pathway
Organism: Bacillus pumilus MTCC B6033 (Prokaryotes > Bacteria > Bacilli > Bacillus)
Genes are placed on KEGG's reference pathway by orthology. The organism may not use every step.
Only part of this genome's gene assignments is listed here.

## Reaction sequence 1
(1) alpha-D-Galactose => alpha-D-Galactose 1-phosphate. ATP + alpha-D-Galactose <=> ADP + alpha-D-Galactose 1-phosphate (R01092, EC 2.7.1.6). Catalysed by galactokinase: BW16_18395.
(2) alpha-D-Galactose 1-phosphate <=> UDP-alpha-D-galactose. UDP-glucose + alpha-D-Galactose 1-phosphate <=> D-Glucose 1-phosphate + UDP-alpha-D-galactose (R00955, EC 2.7.7.12). Catalysed by UDPglucose--hexose-1-phosphate uridylyltransferase: BW16_18385.

## Further reactions
* UDP-alpha-D-galactose <=> UDP-glucose. UDP-glucose <=> UDP-alpha-D-galactose (R00291, EC 5.1.3.2). Catalysed by UDP-glucose 4-epimerase: BW16_17135, BW16_18390.
* D-Tagatose 6-phosphate <=> D-Tagatose 1,6-bisphosphate. D-Tagatose 6-phosphate + ATP <=> D-Tagatose 1,6-bisphosphate + ADP (R03236, EC 2.7.1.11). Catalysed by 6-phosphofructokinase 1: BW16_13815.
* D-Tagatose 1,6-bisphosphate <=> Glycerone phosphate + D-Glyceraldehyde 3-phosphate (R01069, EC 4.1.2.40). Catalysed by tagatose 1,6-diphosphate aldolase GatY/KbaY: kbaY (BW16_09705).
* D-Tagatose 6-phosphate <=> D-Tagatose 1,6-bisphosphate. CTP + D-Tagatose 6-phosphate <=> CDP + D-Tagatose 1,6-bisphosphate (R03237, EC 2.7.1.11). Catalysed by 6-phosphofructokinase 1: BW16_13815.
* D-Tagatose 6-phosphate <=> D-Tagatose 1,6-bisphosphate. UTP + D-Tagatose 6-phosphate <=> UDP + D-Tagatose 1,6-bisphosphate (R03238, EC 2.7.1.11). Catalysed by 6-phosphofructokinase 1: BW16_13815.
* D-Tagatose 6-phosphate <=> D-Tagatose 1,6-bisphosphate. ITP + D-Tagatose 6-phosphate <=> IDP + D-Tagatose 1,6-bisphosphate (R03239, EC 2.7.1.11). Catalysed by 6-phosphofructokinase 1: BW16_13815.
* Galactitol => Galactitol 1-phosphate. Galactitol + Protein N(pi)-phospho-L-histidine <=> Galactitol 1-phosphate + Protein histidine (R05570, EC 2.7.1.200). Catalysed by galactitol PTS system EIIA component: BW16_06645; galactitol PTS system EIIB component: BW16_06655; galactitol PTS system EIIC component: gatC (BW16_06650).
* D-Galactose <=> D-Tagatose (R13545, EC 5.3.1.4). Catalysed by L-arabinose isomerase: BW16_12610.
* alpha-D-Glucose <=> alpha-D-Glucose 6-phosphate. ATP + alpha-D-Glucose <=> ADP + alpha-D-Glucose 6-phosphate (R01786, EC 2.7.1.2). Catalysed by glucokinase: BW16_12000.
* Galactan => D-Galactose. Galactan + H2O <=> D-Galactose + Galactan (R01105, EC 3.2.1.23). Catalysed by beta-galactosidase: BW16_19180.
* alpha-D-Galactosyl-(1->3)-1D-myo-inositol <=> D-Galactose + myo-Inositol. alpha-D-Galactosyl-(1->3)-1D-myo-inositol + H2O <=> myo-Inositol + D-Galactose (R01194, EC 3.2.1.22). Catalysed by alpha-galactosidase: BW16_09605.
* Raffinose => Sucrose. Raffinose + H2O <=> D-Galactose + Sucrose (R01103, EC 3.2.1.22). Catalysed by alpha-galactosidase: BW16_09605.
* Sucrose => D-Glucose + D-Fructose. Sucrose + H2O <=> D-Fructose + D-Glucose (R00801, EC 3.2.1.26). Catalysed by beta-fructofuranosidase: BW16_18310.
* Raffinose => Melibiose. Raffinose + H2O <=> Melibiose + D-Fructose (R02410, EC 3.2.1.26). Catalysed by beta-fructofuranosidase: BW16_18310.
* Melibiose => D-Galactose + D-Glucose. Melibiose + H2O <=> D-Galactose + D-Glucose (R01101, EC 3.2.1.22). Catalysed by alpha-galactosidase: BW16_09605.
* Stachyose => D-Galactose + Raffinose. Stachyose + H2O <=> Raffinose + D-Galactose (R03634, EC 3.2.1.22). Catalysed by alpha-galactosidase: BW16_09605.
* Stachyose => D-Gal alpha 1->6D-Gal alpha 1->6D-Glucose. Stachyose + H2O <=> D-Gal alpha 1->6D-Gal alpha 1->6D-Glucose + D-Fructose (R03635, EC 3.2.1.26). Catalysed by beta-fructofuranosidase: BW16_18310.
* D-Gal alpha 1->6D-Gal alpha 1->6D-Glucose => Melibiose + D-Galactose. D-Gal alpha 1->6D-Gal alpha 1->6D-Glucose + H2O <=> D-Galactose + Melibiose (R05549, EC 3.2.1.22). Catalysed by alpha-galactosidase: BW16_09605.
* D-Glucose 1-phosphate <=> UDP-glucose. UTP + D-Glucose 1-phosphate <=> Diphosphate + UDP-glucose (R00289, EC 2.7.7.9). Catalysed by UTP--glucose-1-phosphate uridylyltransferase: BW16_09880, BW16_17195.
* D-Glucose 1-phosphate <=> alpha-D-Glucose 6-phosphate (R00959, EC 5.4.2.2). Catalysed by phosphoglucomutase: BW16_04820.
* 3-beta-D-Galactosyl-sn-glycerol <=> Glycerol + D-Galactose. 3-beta-D-Galactosyl-sn-glycerol + H2O <=> D-Galactose + Glycerol (R01104, EC 3.2.1.22). Catalysed by alpha-galactosidase: BW16_09605.
* Epimelibiose <=> D-Mannose + D-Galactose. Epimelibiose + H2O <=> D-Mannose + D-Galactose (R01329, EC 3.2.1.22). Catalysed by alpha-galactosidase: BW16_09605.
* Melibiitol <=> D-Sorbitol + D-Galactose. Melibiitol + H2O <=> D-Sorbitol + D-Galactose (R02926, EC 3.2.1.22). Catalysed by alpha-galactosidase: BW16_09605.

The pathway described above: Galactose metabolism - Bacillus pumilus MTCC B6033
KEGG pathway bpum00052
Class: Metabolism > Carbohydrate metabolism

## Modules complete in this genome
* UDP-Gal biosynthesis, Gal => UDP-Gal (M00554)
